One subsystem of akk_GCF_000020225.1 (Zhangjyfree/fast-mic-manuscript), a genome-scale metabolic model of an organism or community that the file does not name: 4 reactions and 2 genes.

reaction | equation | compartment | EC | gene rule | PMID
oxaloacetate carboxy-lyase (pyruvate-forming) | H+ + Oxaloacetate => CO2 + Pyruvate | cytosol | 1.1.1.40 | NC_010655_1_205 or NC_010655_1_2116 | -
D-4-Hydroxy-2-oxoglutarate glyoxylate-lyase | (2R)-2-hydroxy-4-oxopentanedioate <=> Pyruvate + Glyoxalate | cytosol | 4.1.1.112 | NC_010655_1_205 | -
2-Hydroxyethylenedicarboxylate carboxy-lyase (pyruvate-forming) | H+ + enol-Oxaloacetate => CO2 + Pyruvate | cytosol | 4.1.1.112 | NC_010655_1_205 | -
methyloxaloacetate carboxy-lyase (2-oxobutanoate-forming) | H+ + Methyloxaloacetate => CO2 + 2-Oxobutyrate | cytosol | 4.1.1.112 | NC_010655_1_205 | -

Genes: NC_010655_1_205, NC_010655_1_2116

Subsystem: protocatechuate degradation I (meta-cleavage pathway)